KBase model GCF_000830005.1: Pentose phosphate pathway
Organism: Streptomyces vietnamensis
15 reactions and 16 genes.
The model file names no subsystems; reactions are grouped by the subsystem or pathway that their identifiers have in BiGG, VMH, KEGG or MetaCyc, so a group may be only a fragment of its pathway.

1. ATP:D-ribose 5-phosphotransferase, EC 2.7.1.15
   ATP + D-Ribose <=> ADP + H+ + ribose-5-phosphate  (cytosol)
   Genes: SVTN_RS09850
   KEGG R01051

2. D-ribose-5-phosphate aldose-ketose-isomerase, EC 5.3.1.6
   ribose-5-phosphate <=> D-Ribulose5-phosphate  (cytosol)
   Genes: SVTN_RS13010
   KEGG R01056

3. D-Ribulose-5-phosphate 3-epimerase, EC 5.1.3.1
   D-Ribulose5-phosphate <=> D-Xylulose5-phosphate  (cytosol)
   Genes: SVTN_RS06710
   KEGG R01529

4. Sedoheptulose-7-phosphate:D-glyceraldehyde-3-phosphate glycolaldehyde transferase, EC 2.2.1.1
   Glyceraldehyde3-phosphate + Sedoheptulose7-phosphate <=> ribose-5-phosphate + D-Xylulose5-phosphate  (cytosol)
   Genes: (SVTN_RS09290 and SVTN_RS32550) or SVTN_RS22050
   KEGG R01641

5. ATP:D-ribose-5-phosphate diphosphotransferase, EC 2.7.6.1
   ATP + ribose-5-phosphate <=> AMP + H+ + PRPP  (cytosol)
   Genes: SVTN_RS15450
   KEGG R01049

6. ATP:2-dehydro-3-deoxy-D-gluconate 6-phosphotransferase, EC 2.7.1.178, 2.7.1.45
   ATP + 2-keto-3-deoxygluconate <=> ADP + H+ + 2-Keto-3-deoxy-6-phosphogluconate  (cytosol)
   Genes: SVTN_RS24270
   KEGG R01541

7. 2-dehydro-3-deoxy-D-gluconate-6-phosphate D-glyceraldehyde-3-phosphate-lyase, EC 4.1.2.-, 4.1.2.14
   2-Keto-3-deoxy-6-phosphogluconate <=> Pyruvate + Glyceraldehyde3-phosphate  (cytosol)
   Genes: SVTN_RS11205
   KEGG R05605

8. sedoheptulose-7-phosphate:D-glyceraldehyde-3-phosphate glyceronetransferase, EC 2.2.1.2
   Glyceraldehyde3-phosphate + Sedoheptulose7-phosphate <=> D-fructose-6-phosphate + D-Erythrose4-phosphate  (cytosol)
   Genes: SVTN_RS09295
   KEGG R08575

9. 2-deoxy-D-ribose-5-phosphate acetaldehyde-lyase (D-glyceraldehyde-3-phosphate-forming), EC 4.1.2.4
   deoxyribose-5-phosphate <=> Acetaldehyde + Glyceraldehyde3-phosphate  (cytosol)
   Genes: SVTN_RS23800
   KEGG R01066

10. Deoxyribokinase, EC 2.7.1.15
   ADP + H+ + deoxyribose-5-phosphate <=> ATP + Thyminose  (cytosol)
   Genes: SVTN_RS09850
   KEGG R02750

11. beta-D-Glucose-6-phosphate:NADP+ 1-oxoreductase, EC 1.1.1.49
   NADP + beta-D-Glucose 6-phosphate <=> NADPH + H+ + 6-phospho-D-glucono-1-5-lactone  (cytosol)
   Genes: SVTN_RS09300
   KEGG R02736

12. 6-Phospho-D-glucono-1,5-lactone lactonohydrolase, EC 3.1.1.31
   H2O + 6-phospho-D-glucono-1-5-lactone => H+ + 6-Phospho-D-gluconate  (cytosol)
   Genes: SVTN_RS09310
   KEGG R02035

13. 6-Phospho-D-gluconate:NADP+ 2-oxidoreductase (decarboxylating), EC 1.1.1.351, 1.1.1.44
   NADP + 6-Phospho-D-gluconate => NADPH + CO2 + D-Ribulose5-phosphate  (cytosol)
   Genes: SVTN_RS18950
   KEGG R01528

14. ATP:D-Gluconate 6-phosphotransferase, EC 2.7.1.12
   ATP + GLCN <=> ADP + H+ + 6-Phospho-D-gluconate  (cytosol)
   Genes: SVTN_RS07860
   KEGG R01737

15. D-Glucono-1,5-lactone lactonohydrolase, EC 3.1.1.17
   H2O + Gluconolactone => H+ + GLCN  (cytosol)
   Genes: SVTN_RS35070
   KEGG R01519

Genes: SVTN_RS11205, SVTN_RS13010, SVTN_RS09850, SVTN_RS24270, SVTN_RS06710, SVTN_RS09310, SVTN_RS09295, SVTN_RS23800, SVTN_RS15450, SVTN_RS18950, SVTN_RS09290, SVTN_RS32550, SVTN_RS22050, SVTN_RS07860, SVTN_RS09300, SVTN_RS35070